iCN718 strain model 1413216.3: Lysine biosynthesis
Organism: Acinetobacter baumannii strain 1413216.3
11 reactions and 14 genes.

reaction | equation | compartment | EC | gene rule | PMID
SDPTA: Succinyldiaminopimelate transaminase | 2-Oxoglutarate + N-Succinyl-LL-2,6-diaminoheptanedioate ⇌ L-Glutamate + N-Succinyl-2-L-amino-6-oxoheptanedioate | cytosol | 2.6.1.17 | ABAYE2181 | -
SDPDS: Succinyl-diaminopimelate desuccinylase | H2O + N-Succinyl-LL-2,6-diaminoheptanedioate → LL-2,6-Diaminoheptanedioate + Succinate | cytosol | 3.5.1.18 | ABAYE0676 | -
DAPE: Diaminopimelate epimerase | LL-2,6-Diaminoheptanedioate ⇌ Meso-2,6-Diaminoheptanedioate | cytosol | 5.1.1.7 | ABAYE0861 | -
DAPDC: Diaminopimelate decarboxylase | Meso-2,6-Diaminoheptanedioate + H+ → CO2 + L-Lysine | cytosol | 4.1.1.20 | ABAYE0860 | -
LYSTRS: Lysyl-tRNA synthetase | ATP C10H12N5O13P3 + L-Lysine + TRNA(Lys) → AMP C10H12N5O7P + L-Lysine-tRNA (Lys) + Diphosphate | cytosol | 6.1.1.6 | ABAYE0854 or ABAYE2794 | -
DHDPS: Dihydrodipicolinate synthase | L-Aspartate 4-semialdehyde + Pyruvate → 2,3-Dihydrodipicolinate + 2 H2O + H+ | cytosol | - | ABAYE0058 or ABAYE2388 or ABAYE2878 or ABAYE3671 | -
DHDPRx_r: Dihydrodipicolinate reductase (NADH) reversible | 2,3-Dihydrodipicolinate + H+ + NADH → NAD+ + 2,3,4,5-Tetrahydrodipicolinate | cytosol | 1.3.1.26 | ABAYE0036 | -
THDPS: Tetrahydrodipicolinate succinylase | H2O + Succinyl-CoA + 2,3,4,5-Tetrahydrodipicolinate → CoA + N-Succinyl-2-L-amino-6-oxoheptanedioate | cytosol | 2.3.1.117 | ABAYE0923 | -
DHDPRy: Dihydrodipicolinate reductase (NADPH) | 2,3-Dihydrodipicolinate + H+ + NADPH → NADP+ + 2,3,4,5-Tetrahydrodipicolinate | cytosol | 1.3.1.26 | ABAYE0036 | -
HSDxi: Homoserine dehydrogenase  NADH   irreversible | L-Aspartate 4-semialdehyde + H+ + NADH ⇌ L-Homoserine + NAD+ | cytosol | 1.1.1.3 | ABAYE1937 or ABAYE3530 | -
HSDy: Homoserine dehydrogenase (NADPH) | L-Homoserine + NADP+ ⇌ L-Aspartate 4-semialdehyde + H+ + NADPH | cytosol | 1.1.1.3 | ABAYE1937 or ABAYE3530 | -

Genes: ABAYE0058, ABAYE2388, ABAYE2878, ABAYE3671, ABAYE0036, ABAYE0923, ABAYE2181, ABAYE0676, ABAYE0861, ABAYE0860, ABAYE0854, ABAYE2794, ABAYE1937, ABAYE3530